Galactose metabolism in Citrobacter koseri ATCC BAA-895
Subsystem of AGORA 1.03 Citrobacter koseri ATCC BAA-895, a genome-scale metabolic model of Citrobacter koseri ATCC BAA-895. It holds 9 reactions and 9 genes.

reaction | equation | compartment | EC | gene rule | PMID
DDGALK: 2-dehydro-3-deoxygalactonokinase | 2-Dehydro-3-deoxy-D-galactonate + ATP => 2-Dehydro-3-deoxy-D-galactonate 6-phosphate + ADP + proton | cytosol | 2.7.1.178, 2.7.1.58 | 6666666.58943.peg.3 | -
DDPGALA: 2-dehydro-3-deoxy-6-phosphogalactonate aldolase | 2-Dehydro-3-deoxy-D-galactonate 6-phosphate <=> Glyceraldehyde 3-phosphate + pyruvate | cytosol | 4.1.2.21, 4.1.2.55 | 6666666.58943.peg.4 | -
TGBPA: Tagatose-bisphosphate aldolase | D-Tagatose 1,6-biphosphate <=> Dihydroxyacetone phosphate + Glyceraldehyde 3-phosphate | cytosol | 4.1.2.40 | 6666666.58943.peg.3911 | -
LACZ: b-galactosidase | Water + Lactose => D-Galactose + D-glucose | cytosol | 3.2.1.108, 3.2.1.23 | 6666666.58943.peg.2433 | -
GALK: Galactokinase | ATP + D-Galactose => ADP + (2R,3R,4S,5R,6R)-3,4,5-trihydroxy-6-(hydroxymethyl)oxan-2-yl phosphate + proton | cytosol | - | 6666666.58943.peg.2048 | -
GALT: Galactose-1-Phosphate Uridylyltransferase | (2R,3R,4S,5R,6R)-3,4,5-trihydroxy-6-(hydroxymethyl)oxan-2-yl phosphate + proton + UTP <=> Diphosphate + UDP-D-galactose(2-) | cytosol | 2.7.7.10, 2.7.7.64 | 6666666.58943.peg.2047 | -
UDPG4E: UDPglucose 4-Epimerase | UDPglucose <=> UDP-D-galactose(2-) | cytosol | 5.1.3.2 | 6666666.58943.peg.2046 | -
UGLT: UDPglucose-Hexose-1-Phosphate Uridylyltransferase | (2R,3R,4S,5R,6R)-3,4,5-trihydroxy-6-(hydroxymethyl)oxan-2-yl phosphate + UDPglucose <=> D-Glucose 1-phosphate + UDP-D-galactose(2-) | cytosol | 2.7.7.12 | - | -
GALU: UTP-Glucose-1-Phosphate Uridylyltransferase | D-Glucose 1-phosphate + proton + UTP <=> Diphosphate + UDPglucose | cytosol | - | 6666666.58943.peg.1143 or 6666666.58943.peg.653 | -